Porphyrin and chlorophyll metabolism in Sulfolobus solfataricus (strain 98/2)
Subsystem of Path2Models BMID000000142834, a genome-scale metabolic model of Sulfolobus solfataricus (strain 98/2). It holds 32 reactions and 24 genes.
The model assigns no subsystems; reactions are grouped by the KEGG pathway of their KEGG reaction, so a group may be only a fragment of its pathway. Arrows are two-way because the pipeline did not curate directions.

reaction | equation | compartment | EC | gene rule | PMID
MNXR55622_i: protoheme IX farnesyltransferase | H2O + heme b + Farnesyl diphosphate <=> diphosphate(3-) + ferroheme o | intracellular | 2.5.1.- | Ssol_1715 | -
MNXR48752_i: L-glutamate:tRNA(Glu) ligase (AMP-forming) | ATP + L-glutamate + tRNA(Glu) <=> diphosphate(3-) + AMP + L-glutamyl-tRNA(Glu) | intracellular | 6.1.1.17, 6.1.1.24 | Ssol_1069 | -
MNXR48203_i: L-glutamate-semialdehyde: NADP+ oxidoreductase(L-glutamyl-tRNA(Glu)-forming) | H(+) + NADPH + L-glutamyl-tRNA(Glu) <=> (S)-4-amino-5-oxopentanoic acid zwitterion + NADP(+) + tRNA(Glu) | intracellular | 1.2.1.70 | Ssol_1160 | -
MNXR2422_i: (S)-4-Amino-5-oxopentanoate 4,5-aminomutase | 5-aminolevulinate <=> (S)-4-amino-5-oxopentanoic acid zwitterion | intracellular | 5.4.3.8 | Ssol_1162 | -
MNXR2980_i: porphobilinogen:(4-[2-carboxyethyl]-3-[carboxymethyl]pyrrol-2-yl)methyltransferase (hydrolysing) | H2O + 4 porphobilinogen(1-) <=> 4 NH4(+) + preuroporphyrinogen(8-) | intracellular | 2.5.1.61, 4.2.1.24, 4.3.1.8 | Ssol_1163 | -
MNXR5287_i: Hydroxymethylbilane hydro-lyase(cyclizing) | H2O + uroporphyrinogen III(8-) <=> preuroporphyrinogen(8-) | intracellular | 4.2.1.75 | Ssol_1164 | -
MNXR4380_i: 5-aminolevulinate hydro-lyase (adding 5-aminolevulinate and cyclizing; porphobilinogen-forming) | H(+) + 2 H2O + porphobilinogen(1-) <=> 2 5-aminolevulinate | intracellular | 4.2.1.24 | Ssol_1161 | -
MNXR55914_i: S-Adenosyl-L-methionine:uroporphyrin-III C-methyltransferase | H(+) + 2 H(+) + siroheme <=> Fe(2+) + sirohydrochlorin | intracellular | 4.99.1.4 | Ssol_1159 | -
MNXR32398_i: S-Adenosyl-L-methionine:uroporphyrin-III C-methyltransferase | H(+) + NADH(2-) + sirohydrochlorin <=> NAD(+) + dihydrosirohydrochlorin | intracellular | 1.3.1.76, 2.1.1.107 | Ssol_1159 | -
MNXR32574_i: S-adenosyl-L-methionine:uroporphyrin-III C-methyltransferase | H(+) + 2 S-adenosyl-L-homocysteine + dihydrosirohydrochlorin <=> 2 S-adenosyl-L-methionine + uroporphyrinogen III(8-) | intracellular | 2.1.1.107 | Ssol_0240 or Ssol_0704 | -
MNXR59918_i: S-adenosyl-L-methionine:cobalt-factor-II C20-methyltransferase | H(+) + S-adenosyl-L-homocysteine + cobalt-factor III <=> S-adenosyl-L-methionine + cobalt-sirohydrochlorin | intracellular | 2.1.1.151 | Ssol_0115 | -
MNXR30917_i: R05809 | S-adenosyl-L-homocysteine + cobalt-precorrin 4 <=> S-adenosyl-L-methionine + cobalt-precorrin 3 | intracellular | 2.1.1.131 | Ssol_0118 | -
MNXR30918_i: cobalt-precorrin-4 methyltransferase | H(+) + S-adenosyl-L-homocysteine + cobalt-precorrin 5 <=> S-adenosyl-L-methionine + cobalt-precorrin 4 | intracellular | 2.1.1.133 | Ssol_0114 | -
MNXR60512_i: R07774 | CO(2) + S-adenosyl-L-homocysteine + cobalt-precorrin-7 <=> S-adenosyl-L-methionine + cobalt-dihydro-precorrin 6 | intracellular | 2.1.1.- | Ssol_0112 | -
MNXR60513_i: S-adenosyl-L-methionine:precorrin-7 C15-methyltransferase (C-12-decarboxylating) | H(+) + S-adenosyl-L-homocysteine + cobalt-precorrin-8X <=> S-adenosyl-L-methionine + cobalt-precorrin-7 | intracellular | 2.1.1.196 | Ssol_0116 | -
MNXR32098_i: S-adenosyl-L-methionine:precorrin-4 C20-methyltransferase | H(+) + precorrin-3A(7-) + S-adenosyl-L-homocysteine <=> S-adenosyl-L-methionine + dihydrosirohydrochlorin | intracellular | 2.1.1.130 | Ssol_0115 | -
MNXR4114_i: S-adenosyl-L-methionine:precorrin-3B C17-methyltransferase | 2 H(+) + precorrin-4(8-) + S-adenosyl-L-homocysteine <=> precorrin-3B(7-) + S-adenosyl-L-methionine | intracellular | 2.1.1.131 | Ssol_0118 | -
MNXR4113_i: S-adenosyl-L-methionine:precorrin-4 C11 methyltransferase | H(+) + precorrin-5(8-) + S-adenosyl-L-homocysteine <=> precorrin-4(8-) + S-adenosyl-L-methionine | intracellular | 2.1.1.133 | Ssol_0114 | -
MNXR60511_i: S-adenosyl-L-methionine:cobalt-precorrin-5B (C1)-methyltransferase | 2 H(+) + S-adenosyl-L-homocysteine + cobalt-precorrin-6A <=> S-adenosyl-L-methionine + Cobalt-precorrin 5B | intracellular | 2.1.1.195 | Ssol_0117 | -
MNXR60510_i: cobalt-precorrin 5A acylhydrolase | H(+) + acetaldehyde + Cobalt-precorrin 5B <=> 2 H(+) + H2O + cobalt-precorrin 5 | intracellular | 3.7.1.12 | Ssol_0113 | -
MNXR59917_i: sirohydrochlorin cobalt-lyase | H(+) + cobalt-sirohydrochlorin <=> Co(2+) + sirohydrochlorin | intracellular | 4.99.1.3 | Ssol_1387 | -
MNXR32101_i: Precorrin 8X 11,12-methylmutase | H(+) + precorrin-8X(7-) <=> hydrogenobyrinate | intracellular | 5.4.1.2 | Ssol_0119 | -
MNXR36169_i: R05224 | 2 H2O + 2 ATP + 2 L-glutamine zwitterion + hydrogenobyrinate <=> 2 H(+) + 2 ADP + 2 L-glutamate + 2 phosphate + hydrogenobyrinate a,c-diamide | intracellular | 6.3.5.9 | Ssol_1382 | -
MNXR36227_i: cobyrinate:L-glutamine amido-ligase (ADP-forming) | 2 H(+) + 2 ADP + 2 L-glutamate + 2 phosphate + cob(II)yrinic acid a,c diamide(4-) <=> cob(II)yrinate(6-) + 2 H2O + 2 ATP + 2 L-glutamine zwitterion | intracellular | 6.3.5.11 | Ssol_1382 | -
MNXR55166_i: R05814 | cob(II)yrinate(6-) <=> cobalt-precorrin-8X | intracellular | 5.4.1.2 | Ssol_0119 | -
MNXR36170_i: R05225 | 4 H(+) + 4 ADP + adenosylcobyrate + 4 L-glutamate + 4 phosphate <=> adenosylcob(III)yrinate a,c-diamide + 4 H2O + 4 ATP + 4 L-glutamine zwitterion | intracellular | 6.3.5.10 | Ssol_0967 | -
MNXR55175_i: ATP:cob(I)yrinic acid-a,c-diamide Cobeta-adenosyltransferase | H(+) + ATP + Cob(I)yrinate a,c diamide <=> adenosylcob(III)yrinate a,c-diamide + triphosphate(4-) | intracellular | 2.5.1.17 | Ssol_1352 | -
MNXR1053_i: ATP:cobinamide Cobeta-adenosyltransferase | H(+) + cob(I)inamide + ATP <=> triphosphate(4-) + adenosylcobinamide | intracellular | 2.5.1.17 | Ssol_1352 | -
MNXR468_i: adenosylcobyric acid:(R)-1-aminopropan-2-ol ligase (ADP-forming) | H(+) + adenosylcobinamide + ADP + phosphate <=> (2R)-2-hydroxypropylammonium + ATP + adenosylcobyrate | intracellular | 6.3.1.10 | Ssol_0969 | -
MNXR469_i: adenosylcobyric acid:(R)-1-aminopropan-2-yl phosphate ligase | H(+) + ADP + adenosylcobinamide phosphate(1-) + phosphate <=> (R)-1-ammoniopropan-2-yl phosphate(1-) + ATP + adenosylcobyrate | intracellular | 6.3.1.10 | Ssol_0969 | -
MNXR494_i: adenosylcobinamide amidohydrolase | H2O + adenosylcobinamide <=> (2R)-2-hydroxypropylammonium + adenosylcobyrate | intracellular | 3.5.1.90 | Ssol_0969 | -
MNXR496_i: R05223 | H(+) + GMP(3-) + adenosylcobalamin <=> adenosylcobinamide-GDP + alpha-ribazole | intracellular | 2.7.8.26 | Ssol_0968 | -